# Biosynthesis of secondary metabolites - Pseudorhodoplanes sinuspersici (part 1 of 3)
KEGG pathway psin01110
Organism: Pseudorhodoplanes sinuspersici (Prokaryotes > Bacteria > Alphaproteobacteria > Pseudorhodoplanes)
Projected from a reference pathway through KEGG orthologs, so not all of it need apply to this organism.
Class: Pathway map

Valine/isoleucine biosynthesis, pyruvate => valine / 2-oxobutanoate => isoleucine (module M00019, complete in this genome):
(1) Pyruvate <=> (S)-2-Acetolactate. (S)-2-Acetolactate + CO2 <=> 2 Pyruvate (R00226, EC 2.2.1.6). Catalysed by acetolactate synthase I/II/III large subunit: CAK95_00790, CAK95_03885, CAK95_06225, CAK95_14660, CAK95_17670, CAK95_25655; acetolactate synthase I/III small subunit: CAK95_14665.
(2) (S)-2-Acetolactate <=> 3-Hydroxy-3-methyl-2-oxobutanoic acid (R05071, EC 1.1.1.86). Catalysed by ketol-acid reductoisomerase: CAK95_14700.
(3) 3-Hydroxy-3-methyl-2-oxobutanoic acid <=> (R)-2,3-Dihydroxy-3-methylbutanoate. (R)-2,3-Dihydroxy-3-methylbutanoate + NADP+ <=> 3-Hydroxy-3-methyl-2-oxobutanoic acid + NADPH + H+ (R04440, EC 1.1.1.86). Catalysed by ketol-acid reductoisomerase: CAK95_14700.
Alternative to steps 2-3: (S)-2-Acetolactate => (R)-2,3-Dihydroxy-3-methylbutanoate. (R)-2,3-Dihydroxy-3-methylbutanoate + NADP+ <=> (S)-2-Acetolactate + NADPH + H+ (R04439, EC 1.1.1.86). Catalysed by ketol-acid reductoisomerase: CAK95_14700.
(4) (R)-2,3-Dihydroxy-3-methylbutanoate <=> 3-Methyl-2-oxobutanoic acid. (R)-2,3-Dihydroxy-3-methylbutanoate <=> 3-Methyl-2-oxobutanoic acid + H2O (R04441, EC 4.2.1.9). Catalysed by dihydroxy-acid dehydratase: CAK95_01860, CAK95_23990.
(5) 3-Methyl-2-oxobutanoic acid <=> L-Valine. L-Valine + 2-Oxoglutarate <=> 3-Methyl-2-oxobutanoic acid + L-Glutamate (R01214, EC 2.6.1.42). Catalysed by branched-chain amino acid aminotransferase: CAK95_01650.
(6) New starting compound: 2-Oxobutanoate <=> (S)-2-Aceto-2-hydroxybutanoate. Pyruvate + 2-Oxobutanoate <=> (S)-2-Aceto-2-hydroxybutanoate + CO2 (R08648, EC 2.2.1.6). Catalysed by acetolactate synthase I/II/III large subunit: CAK95_00790, CAK95_03885, CAK95_06225, CAK95_14660, CAK95_17670, CAK95_25655; acetolactate synthase I/III small subunit: CAK95_14665.
(7) (S)-2-Aceto-2-hydroxybutanoate <=> (R)-3-Hydroxy-3-methyl-2-oxopentanoate (R05069, EC 1.1.1.86). Catalysed by ketol-acid reductoisomerase: CAK95_14700.
(8) (R)-3-Hydroxy-3-methyl-2-oxopentanoate <=> (R)-2,3-Dihydroxy-3-methylpentanoate. (R)-2,3-Dihydroxy-3-methylpentanoate + NADP+ <=> (R)-3-Hydroxy-3-methyl-2-oxopentanoate + NADPH + H+ (R05068, EC 1.1.1.86). Catalysed by ketol-acid reductoisomerase: CAK95_14700.
(9) (R)-2,3-Dihydroxy-3-methylpentanoate <=> (S)-3-Methyl-2-oxopentanoic acid. (R)-2,3-Dihydroxy-3-methylpentanoate <=> (S)-3-Methyl-2-oxopentanoic acid + H2O (R05070, EC 4.2.1.9). Catalysed by dihydroxy-acid dehydratase: CAK95_01860, CAK95_23990.
(10) (S)-3-Methyl-2-oxopentanoic acid <=> L-Isoleucine. L-Isoleucine + 2-Oxoglutarate <=> (S)-3-Methyl-2-oxopentanoic acid + L-Glutamate (R02199, EC 2.6.1.42). Catalysed by branched-chain amino acid aminotransferase: CAK95_01650.

Histidine biosynthesis, PRPP => histidine (module M00026, complete in this genome):
(1) 5-Phospho-alpha-D-ribose 1-diphosphate <=> 1-(5-Phospho-D-ribosyl)-ATP. 1-(5-Phospho-D-ribosyl)-ATP + Diphosphate <=> ATP + 5-Phospho-alpha-D-ribose 1-diphosphate (R01071, EC 2.4.2.17). Catalysed by ATP phosphoribosyltransferase: CAK95_13220; ATP phosphoribosyltransferase regulatory subunit: CAK95_13225.
(2) 1-(5-Phospho-D-ribosyl)-ATP <=> Phosphoribosyl-AMP. 1-(5-Phospho-D-ribosyl)-ATP + H2O <=> Phosphoribosyl-AMP + Diphosphate (R04035, EC 3.6.1.31). Catalysed by phosphoribosyl-ATP pyrophosphohydrolase: CAK95_04675, CAK95_08785.
(3) Phosphoribosyl-AMP <=> 5-(5-Phospho-D-ribosylaminoformimino)-1-(5-phosphoribosyl)-imidazole-4-carboxamide. Phosphoribosyl-AMP + H2O <=> 5-(5-Phospho-D-ribosylaminoformimino)-1-(5-phosphoribosyl)-imidazole-4-carboxamide (R04037, EC 3.5.4.19). Catalysed by phosphoribosyl-AMP cyclohydrolase: CAK95_20805.
(4) 5-(5-Phospho-D-ribosylaminoformimino)-1-(5-phosphoribosyl)-imidazole-4-carboxamide <=> N-(5'-Phospho-D-1'-ribulosylformimino)-5-amino-1-(5''-phospho-D-ribosyl)-4-imidazolecarboxamide (R04640, EC 5.3.1.16). Catalysed by phosphoribosylformimino-5-aminoimidazole carboxamide ribotide isomerase: CAK95_07970.
(5) N-(5'-Phospho-D-1'-ribulosylformimino)-5-amino-1-(5''-phospho-D-ribosyl)-4-imidazolecarboxamide <=> D-erythro-1-(Imidazol-4-yl)glycerol 3-phosphate. N-(5'-Phospho-D-1'-ribulosylformimino)-5-amino-1-(5''-phospho-D-ribosyl)-4-imidazolecarboxamide + L-Glutamine <=> D-erythro-1-(Imidazol-4-yl)glycerol 3-phosphate + 1-(5'-Phosphoribosyl)-5-amino-4-imidazolecarboxamide + L-Glutamate (R04558, EC 4.3.2.10). Catalysed by imidazole glycerol-phosphate synthase subunit HisF: CAK95_07965; imidazole glycerol-phosphate synthase subunit HisH: CAK95_07975.
(6) D-erythro-1-(Imidazol-4-yl)glycerol 3-phosphate <=> 3-(Imidazol-4-yl)-2-oxopropyl phosphate. D-erythro-1-(Imidazol-4-yl)glycerol 3-phosphate <=> 3-(Imidazol-4-yl)-2-oxopropyl phosphate + H2O (R03457, EC 4.2.1.19). Catalysed by imidazoleglycerol-phosphate dehydratase: CAK95_07985.
(7) 3-(Imidazol-4-yl)-2-oxopropyl phosphate <=> L-Histidinol phosphate. L-Histidinol phosphate + 2-Oxoglutarate <=> 3-(Imidazol-4-yl)-2-oxopropyl phosphate + L-Glutamate (R03243, EC 2.6.1.9). Catalysed by histidinol-phosphate aminotransferase: CAK95_12130.
(8) L-Histidinol phosphate <=> L-Histidinol. L-Histidinol phosphate + H2O <=> L-Histidinol + Orthophosphate (R03013, EC 3.1.3.15). Catalysed by histidinol-phosphatase: CAK95_16475.
(9) L-Histidinol <=> L-Histidinal. L-Histidinol + NAD+ <=> L-Histidinal + NADH + H+ (R03012, EC 1.1.1.23). Catalysed by histidinol dehydrogenase: CAK95_11285.
(10) L-Histidinal <=> L-Histidine. L-Histidinal + H2O + NAD+ <=> L-Histidine + NADH + H+ (R01163, EC 1.1.1.23). Catalysed by histidinol dehydrogenase: CAK95_11285.

Shikimate pathway, phosphoenolpyruvate + erythrose-4P => chorismate (module M00022, complete in this genome):
(1) Phosphoenolpyruvate + D-Erythrose 4-phosphate <=> 2-Dehydro-3-deoxy-D-arabino-heptonate 7-phosphate. Phosphoenolpyruvate + D-Erythrose 4-phosphate + H2O <=> 2-Dehydro-3-deoxy-D-arabino-heptonate 7-phosphate + Orthophosphate (R01826, EC 2.5.1.54). Catalysed by 3-deoxy-7-phosphoheptulonate synthase: CAK95_19930.
(2) 2-Dehydro-3-deoxy-D-arabino-heptonate 7-phosphate <=> 3-Dehydroquinate. 2-Dehydro-3-deoxy-D-arabino-heptonate 7-phosphate <=> 3-Dehydroquinate + Orthophosphate (R03083, EC 4.2.3.4). Catalysed by 3-dehydroquinate synthase: CAK95_10485.
(3) 3-Dehydroquinate <=> 3-Dehydroshikimate. 3-Dehydroquinate <=> 3-Dehydroshikimate + H2O (R03084, EC 4.2.1.10). Catalysed by 3-dehydroquinate dehydratase II: CAK95_16900, CAK95_25205.
(4) 3-Dehydroshikimate <=> Shikimate. Shikimate + NADP+ <=> 3-Dehydroshikimate + NADPH + H+ (R02413, EC 1.1.1.25). Catalysed by shikimate dehydrogenase: CAK95_10030.
(5) Shikimate <=> Shikimate 3-phosphate. ATP + Shikimate <=> ADP + Shikimate 3-phosphate (R02412, EC 2.7.1.71). Catalysed by shikimate kinase: CAK95_10480.
(6) Shikimate 3-phosphate <=> 5-O-(1-Carboxyvinyl)-3-phosphoshikimate. Phosphoenolpyruvate + Shikimate 3-phosphate <=> Orthophosphate + 5-O-(1-Carboxyvinyl)-3-phosphoshikimate (R03460, EC 2.5.1.19). Catalysed by 3-phosphoshikimate 1-carboxyvinyltransferase: CAK95_10895.
(7) 5-O-(1-Carboxyvinyl)-3-phosphoshikimate <=> Chorismate. 5-O-(1-Carboxyvinyl)-3-phosphoshikimate <=> Chorismate + Orthophosphate (R01714, EC 4.2.3.5). Catalysed by chorismate synthase: CAK95_15875.

Tryptophan biosynthesis, chorismate => tryptophan (module M00023, complete in this genome):
(1) Chorismate <=> Anthranilate. Chorismate + Ammonia <=> Anthranilate + Pyruvate + H2O (R00985, EC 4.1.3.27). Catalysed by anthranilate synthase component I: CAK95_23070; anthranilate synthase component II: CAK95_23055. Alternatively: Chorismate + L-Glutamine <=> Anthranilate + Pyruvate + L-Glutamate (R00986, EC 4.1.3.27). Catalysed by anthranilate synthase component I: CAK95_23070; anthranilate synthase component II: CAK95_23055.
(2) Anthranilate <=> N-(5-Phospho-D-ribosyl)anthranilate. N-(5-Phospho-D-ribosyl)anthranilate + Diphosphate <=> Anthranilate + 5-Phospho-alpha-D-ribose 1-diphosphate (R01073, EC 2.4.2.18). Catalysed by anthranilate phosphoribosyltransferase: CAK95_23050.
(3) N-(5-Phospho-D-ribosyl)anthranilate <=> 1-(2-Carboxyphenylamino)-1-deoxy-D-ribulose 5-phosphate (R03509, EC 5.3.1.24). Catalysed by phosphoribosylanthranilate isomerase: CAK95_10940.
(4) 1-(2-Carboxyphenylamino)-1-deoxy-D-ribulose 5-phosphate <=> Indoleglycerol phosphate. 1-(2-Carboxyphenylamino)-1-deoxy-D-ribulose 5-phosphate <=> Indoleglycerol phosphate + CO2 + H2O (R03508, EC 4.1.1.48). Catalysed by indole-3-glycerol phosphate synthase: CAK95_23045.
(5) Indoleglycerol phosphate <=> L-Tryptophan. L-Serine + Indoleglycerol phosphate <=> L-Tryptophan + D-Glyceraldehyde 3-phosphate + H2O (R02722, EC 4.2.1.20). Catalysed by tryptophan synthase alpha chain: CAK95_10950; tryptophan synthase beta chain: CAK95_10945.

Threonine biosynthesis, aspartate => homoserine => threonine (module M00018, complete in this genome):
(1) L-Aspartate <=> 4-Phospho-L-aspartate. ATP + L-Aspartate <=> ADP + 4-Phospho-L-aspartate (R00480, EC 2.7.2.4). Catalysed by aspartate kinase: CAK95_10380.
(2) 4-Phospho-L-aspartate <=> L-Aspartate 4-semialdehyde. L-Aspartate 4-semialdehyde + Orthophosphate + NADP+ <=> 4-Phospho-L-aspartate + NADPH + H+ (R02291, EC 1.2.1.11). Catalysed by aspartate-semialdehyde dehydrogenase: CAK95_07730.
(3) L-Aspartate 4-semialdehyde <=> L-Homoserine. L-Homoserine + NAD+ <=> L-Aspartate 4-semialdehyde + NADH + H+ (R01773, EC 1.1.1.3). Catalysed by homoserine dehydrogenase: CAK95_24745. Alternatively: L-Homoserine + NADP+ <=> L-Aspartate 4-semialdehyde + NADPH + H+ (R01775, EC 1.1.1.3). Catalysed by homoserine dehydrogenase: CAK95_24745.
(4) L-Homoserine <=> O-Phospho-L-homoserine. ATP + L-Homoserine <=> ADP + O-Phospho-L-homoserine (R01771, EC 2.7.1.39). Catalysed by homoserine kinase type II: CAK95_04260.
(5) O-Phospho-L-homoserine <=> L-Threonine. O-Phospho-L-homoserine + H2O <=> L-Threonine + Orthophosphate (R01466, EC 4.2.3.1). Catalysed by threonine synthase: CAK95_05500.

Ornithine-ammonia cycle (module M00978, complete in this genome):
(1) Ammonia <=> L-Glutamine. ATP + L-Glutamate + Ammonia <=> ADP + Orthophosphate + L-Glutamine (R00253, EC 6.3.1.2). Catalysed by glutamine synthetase: CAK95_00935, CAK95_09275, CAK95_12525, CAK95_22640, CAK95_26365.
(2) L-Glutamine <=> Carbamoyl phosphate. 2 ATP + L-Glutamine + HCO3- + H2O <=> 2 ADP + Orthophosphate + L-Glutamate + Carbamoyl phosphate (R00575, EC 6.3.5.5). Catalysed by carbamoyl-phosphate synthase large subunit: CAK95_13780; carbamoyl-phosphate synthase small subunit: CAK95_13820.
(3) Carbamoyl phosphate <=> L-Citrulline. Carbamoyl phosphate + L-Ornithine <=> Orthophosphate + L-Citrulline (R01398, EC 2.1.3.3). Catalysed by ornithine carbamoyltransferase: CAK95_05835.
(4) L-Citrulline <=> N-(L-Arginino)succinate. ATP + L-Citrulline + L-Aspartate <=> AMP + Diphosphate + N-(L-Arginino)succinate (R01954, EC 6.3.4.5). Catalysed by argininosuccinate synthase: CAK95_07950.
(5) N-(L-Arginino)succinate <=> L-Arginine. N-(L-Arginino)succinate <=> Fumarate + L-Arginine (R01086, EC 4.3.2.1). Catalysed by argininosuccinate lyase: CAK95_12050.
(6) L-Arginine <=> CO2 + Ammonia. L-Arginine + 2 H2O <=> L-Ornithine + CO2 + 2 Ammonia (R13308, EC 3.5.3.27). Catalysed by arginine dihydrolase: CAK95_21460.

Leucine biosynthesis, 2-oxoisovalerate => 2-oxoisocaproate (module M00432, complete in this genome):
(1) 3-Methyl-2-oxobutanoic acid + Acetyl-CoA <=> alpha-Isopropylmalate. alpha-Isopropylmalate + CoA <=> Acetyl-CoA + 3-Methyl-2-oxobutanoic acid + H2O (R01213, EC 2.3.3.13). Catalysed by 2-isopropylmalate synthase: CAK95_14785, CAK95_20030.
(2) alpha-Isopropylmalate <=> (2R,3S)-3-Isopropylmalate. alpha-Isopropylmalate <=> 2-Isopropylmaleate + H2O (R03968, EC 4.2.1.33). Catalysed by 3-isopropylmalate/(R)-2-methylmalate dehydratase large subunit: CAK95_07665; 3-isopropylmalate/(R)-2-methylmalate dehydratase small subunit: CAK95_07705. Then: (2R,3S)-3-Isopropylmalate <=> 2-Isopropylmaleate + H2O (R04001, EC 4.2.1.33). Catalysed by 3-isopropylmalate/(R)-2-methylmalate dehydratase large subunit: CAK95_07665; 3-isopropylmalate/(R)-2-methylmalate dehydratase small subunit: CAK95_07705.
(3) (2R,3S)-3-Isopropylmalate => 4-Methyl-2-oxopentanoate. (2R,3S)-3-Isopropylmalate + NAD+ <=> (2S)-2-Isopropyl-3-oxosuccinate + NADH + H+ (R04426, EC 1.1.1.85). Catalysed by 3-isopropylmalate dehydrogenase: CAK95_07775. Then: 4-Methyl-2-oxopentanoate + CO2 <=> (2S)-2-Isopropyl-3-oxosuccinate (R01652). Non-enzymatic.

dTDP-L-Rha biosynthesis, Glc-1P => dTDP-L-Rha (module M00793, complete in this genome):
(1) D-Glucose 1-phosphate <=> dTDP-glucose. dTTP + D-Glucose 1-phosphate <=> Diphosphate + dTDP-glucose (R02328, EC 2.7.7.24). Catalysed by glucose-1-phosphate thymidylyltransferase: CAK95_26815.
(2) dTDP-glucose <=> dTDP-4-oxo-6-deoxy-D-glucose. dTDP-glucose <=> dTDP-4-oxo-6-deoxy-D-glucose + H2O (R06513, EC 4.2.1.46). Catalysed by dTDP-glucose 4,6-dehydratase: CAK95_26805.
(3) dTDP-4-oxo-6-deoxy-D-glucose <=> dTDP-4-dehydro-beta-L-rhamnose (R06514, EC 5.1.3.13). Catalysed by dTDP-4-dehydrorhamnose 3,5-epimerase: CAK95_10785, CAK95_26800.
(4) dTDP-4-dehydro-beta-L-rhamnose <=> dTDP-L-rhamnose. dTDP-L-rhamnose + NADP+ <=> dTDP-4-dehydro-beta-L-rhamnose + NADPH + H+ (R02777, EC 1.1.1.133). Catalysed by dTDP-4-dehydrorhamnose reductase: CAK95_26810.

Riboflavin biosynthesis, plants and bacteria, GTP => riboflavin/FMN/FAD (module M00125, partly present):
(1) GTP <=> 2,5-Diamino-6-(5-phospho-D-ribosylamino)pyrimidin-4(3H)-one. GTP + 4 H2O <=> Formate + 2,5-Diamino-6-(5-phospho-D-ribosylamino)pyrimidin-4(3H)-one + 2 Orthophosphate (R00425, EC 3.5.4.25). Catalysed by 3,4-dihydroxy 2-butanone 4-phosphate synthase / GTP cyclohydrolase II: CAK95_15880.
(2) 2,5-Diamino-6-(5-phospho-D-ribosylamino)pyrimidin-4(3H)-one <=> 5-Amino-6-(5'-phosphoribosylamino)uracil. 2,5-Diamino-6-(5-phospho-D-ribosylamino)pyrimidin-4(3H)-one + H2O <=> 5-Amino-6-(5'-phosphoribosylamino)uracil + Ammonia (R03459, EC 3.5.4.26). Catalysed by diaminohydroxyphosphoribosylaminopyrimidine deaminase / 5-amino-6-(5-phosphoribosylamino)uracil reductase: CAK95_22410.
(3) 5-Amino-6-(5'-phosphoribosylamino)uracil <=> 5-Amino-6-(5'-phospho-D-ribitylamino)uracil. 5-Amino-6-(5'-phospho-D-ribitylamino)uracil + NADP+ <=> 5-Amino-6-(5'-phosphoribosylamino)uracil + NADPH + H+ (R03458, EC 1.1.1.193). Catalysed by diaminohydroxyphosphoribosylaminopyrimidine deaminase / 5-amino-6-(5-phosphoribosylamino)uracil reductase: CAK95_22410.
(4) 5-Amino-6-(5'-phospho-D-ribitylamino)uracil <=> 5-Amino-6-(1-D-ribitylamino)uracil. Reaction R07280. No gene is listed for this step.
(5) New starting compound: D-Ribulose 5-phosphate <=> L-3,4-Dihydroxybutan-2-one 4-phosphate. D-Ribulose 5-phosphate <=> L-3,4-Dihydroxybutan-2-one 4-phosphate + Formate (R07281, EC 4.1.99.12). Catalysed by 3,4-dihydroxy 2-butanone 4-phosphate synthase / GTP cyclohydrolase II: CAK95_15880.
(6) 5-Amino-6-(1-D-ribitylamino)uracil + L-3,4-Dihydroxybutan-2-one 4-phosphate <=> 6,7-Dimethyl-8-(D-ribityl)lumazine. 5-Amino-6-(1-D-ribitylamino)uracil + L-3,4-Dihydroxybutan-2-one 4-phosphate <=> 6,7-Dimethyl-8-(D-ribityl)lumazine + 2 H2O + Orthophosphate (R04457, EC 2.5.1.78). Catalysed by 6,7-dimethyl-8-ribityllumazine synthase: CAK95_22420.
(7) 6,7-Dimethyl-8-(D-ribityl)lumazine <=> Riboflavin. 2 6,7-Dimethyl-8-(D-ribityl)lumazine <=> Riboflavin + 5-Amino-6-(1-D-ribitylamino)uracil (R00066, EC 2.5.1.9). Catalysed by riboflavin synthase: CAK95_22415.
(8) Riboflavin <=> FMN. ATP + Riboflavin <=> ADP + FMN (R00549, EC 2.7.1.26). Catalysed by riboflavin kinase / FMN adenylyltransferase: CAK95_13280.
(9) FMN <=> FAD. ATP + FMN <=> Diphosphate + FAD (R00161, EC 2.7.7.2). Catalysed by riboflavin kinase / FMN adenylyltransferase: CAK95_13280.

Heme biosynthesis, plants and bacteria, glutamate => heme (module M00121, partly present):
(1) L-Glutamate <=> L-Glutamyl-tRNA(Glu). tRNA(Glu) + L-Glutamate + ATP <=> L-Glutamyl-tRNA(Glu) + Diphosphate + AMP (R05578, EC 6.1.1.17). Catalysed by glutamyl-tRNA synthetase: CAK95_23015.
(2) L-Glutamyl-tRNA(Glu) <=> (S)-4-Amino-5-oxopentanoate. Reaction R04109. No gene is listed for this step.
(3) (S)-4-Amino-5-oxopentanoate <=> 5-Aminolevulinate. 5-Aminolevulinate <=> (S)-4-Amino-5-oxopentanoate (R02272, EC 5.4.3.8). Catalysed by glutamate-1-semialdehyde 2,1-aminomutase: CAK95_00720, CAK95_20460.
(4) 5-Aminolevulinate <=> Porphobilinogen. 2 5-Aminolevulinate <=> Porphobilinogen + 2 H2O (R00036, EC 4.2.1.24). Catalysed by porphobilinogen synthase: CAK95_22365.
(5) Porphobilinogen <=> Hydroxymethylbilane. 4 Porphobilinogen + H2O <=> Hydroxymethylbilane + 4 Ammonia (R00084, EC 2.5.1.61). Catalysed by hydroxymethylbilane synthase: CAK95_08425.
(6) Hydroxymethylbilane <=> Uroporphyrinogen III. Hydroxymethylbilane <=> Uroporphyrinogen III + H2O (R03165, EC 4.2.1.75). Catalysed by uroporphyrinogen-III synthase: CAK95_08420.
(7) Uroporphyrinogen III <=> Coproporphyrinogen III. Uroporphyrinogen III <=> Coproporphyrinogen III + 4 CO2 (R03197, EC 4.1.1.37). Catalysed by uroporphyrinogen decarboxylase: CAK95_08055.
(8) Coproporphyrinogen III <=> Protoporphyrinogen IX. Coproporphyrinogen III + Oxygen <=> Protoporphyrinogen IX + 2 CO2 + 2 H2O (R03220, EC 1.3.3.3). Catalysed by coproporphyrinogen III oxidase: CAK95_00575.
(9) Protoporphyrinogen IX => Protoporphyrin. Protoporphyrinogen IX + 3 Acceptor <=> Protoporphyrin + 3 Reduced acceptor (R12605, EC 1.3.99.-). Catalysed by protoporphyrinogen IX oxidase: CAK95_08065.
(10) Protoporphyrin <=> Heme. Protoporphyrin + Fe2+ <=> Heme + 2 H+ (R00310, EC 4.98.1.1). Catalysed by protoporphyrin/coproporphyrin ferrochelatase: CAK95_16395.

C5 isoprenoid biosynthesis, non-mevalonate pathway (module M00096, partly present):
(1) D-Glyceraldehyde 3-phosphate + Pyruvate <=> 1-Deoxy-D-xylulose 5-phosphate. Pyruvate + D-Glyceraldehyde 3-phosphate <=> 1-Deoxy-D-xylulose 5-phosphate + CO2 (R05636, EC 2.2.1.7). Catalysed by 1-deoxy-D-xylulose-5-phosphate synthase: CAK95_04505.
(2) 1-Deoxy-D-xylulose 5-phosphate <=> 2-C-Methyl-D-erythritol 4-phosphate. 2-C-Methyl-D-erythritol 4-phosphate + NADP+ <=> 1-Deoxy-D-xylulose 5-phosphate + NADPH + H+ (R05688, EC 1.1.1.267). Catalysed by 1-deoxy-D-xylulose-5-phosphate reductoisomerase: CAK95_22950.
(3) 2-C-Methyl-D-erythritol 4-phosphate <=> 4-(Cytidine 5'-diphospho)-2-C-methyl-D-erythritol. 2-C-Methyl-D-erythritol 4-phosphate + CTP <=> 4-(Cytidine 5'-diphospho)-2-C-methyl-D-erythritol + Diphosphate (R05633, EC 2.7.7.60). Catalysed by 2-C-methyl-D-erythritol 4-phosphate cytidylyltransferase / 2-C-methyl-D-erythritol 2,4-cyclodiphosphate synthase: ispDF (CAK95_23205).
(4) 4-(Cytidine 5'-diphospho)-2-C-methyl-D-erythritol <=> 2-Phospho-4-(cytidine 5'-diphospho)-2-C-methyl-D-erythritol. 4-(Cytidine 5'-diphospho)-2-C-methyl-D-erythritol + ATP <=> 2-Phospho-4-(cytidine 5'-diphospho)-2-C-methyl-D-erythritol + ADP (R05634, EC 2.7.1.148). Catalysed by 4-diphosphocytidyl-2-C-methyl-D-erythritol kinase: CAK95_11130.
(5) 2-Phospho-4-(cytidine 5'-diphospho)-2-C-methyl-D-erythritol <=> 2-C-Methyl-D-erythritol 2,4-cyclodiphosphate. 2-Phospho-4-(cytidine 5'-diphospho)-2-C-methyl-D-erythritol <=> 2-C-Methyl-D-erythritol 2,4-cyclodiphosphate + CMP (R05637, EC 4.6.1.12). Catalysed by 2-C-methyl-D-erythritol 4-phosphate cytidylyltransferase / 2-C-methyl-D-erythritol 2,4-cyclodiphosphate synthase: ispDF.
(6) 2-C-Methyl-D-erythritol 2,4-cyclodiphosphate <=> 1-Hydroxy-2-methyl-2-butenyl 4-diphosphate. 2-C-Methyl-D-erythritol 2,4-cyclodiphosphate + 2 Reduced ferredoxin <=> 1-Hydroxy-2-methyl-2-butenyl 4-diphosphate + H2O + 2 Oxidized ferredoxin (R08689, EC 1.17.7.1). Catalysed by (E)-4-hydroxy-3-methylbut-2-enyl-diphosphate synthase: CAK95_10260. Alternatively: 1-Hydroxy-2-methyl-2-butenyl 4-diphosphate + H2O + Oxidized flavodoxin <=> 2-C-Methyl-D-erythritol 2,4-cyclodiphosphate + Reduced flavodoxin (R10859, EC 1.17.7.3). Catalysed by (E)-4-hydroxy-3-methylbut-2-enyl-diphosphate synthase: CAK95_10260.
(7) 1-Hydroxy-2-methyl-2-butenyl 4-diphosphate <=> Isopentenyl diphosphate. 1-Hydroxy-2-methyl-2-butenyl 4-diphosphate + 2 Reduced ferredoxin + 2 H+ <=> Isopentenyl diphosphate + 2 Oxidized ferredoxin + H2O (R05884, EC 1.17.7.4). Catalysed by 4-hydroxy-3-methylbut-2-en-1-yl diphosphate reductase: CAK95_04265, CAK95_04500.
(8) Isopentenyl diphosphate <=> Dimethylallyl diphosphate. Reaction R01123. No gene is listed for this step.

Lysine biosynthesis, DAP aminotransferase pathway, aspartate => lysine (module M00527, partly present):
(1) L-Aspartate <=> 4-Phospho-L-aspartate. Reaction R00480 (CAK95_10380), as in step 1 of module M00018.
(2) 4-Phospho-L-aspartate <=> L-Aspartate 4-semialdehyde. Reaction R02291 (CAK95_07730), as in step 2 of module M00018.
(3) L-Aspartate 4-semialdehyde <=> (2S,4S)-4-Hydroxy-2,3,4,5-tetrahydrodipicolinate. L-Aspartate 4-semialdehyde + Pyruvate <=> (2S,4S)-4-Hydroxy-2,3,4,5-tetrahydrodipicolinate + H2O (R10147, EC 4.3.3.7). Catalysed by 4-hydroxy-tetrahydrodipicolinate synthase: CAK95_05185, CAK95_09450, CAK95_13865, CAK95_23710, CAK95_27245, CAK95_28195, CAK95_28335.
(4) (2S,4S)-4-Hydroxy-2,3,4,5-tetrahydrodipicolinate <=> 2,3,4,5-Tetrahydrodipicolinate. 2,3,4,5-Tetrahydrodipicolinate + NAD+ + H2O <=> (2S,4S)-4-Hydroxy-2,3,4,5-tetrahydrodipicolinate + NADH + H+ (R04198, EC 1.17.1.8). Catalysed by 4-hydroxy-tetrahydrodipicolinate reductase: CAK95_08930. Alternatively: 2,3,4,5-Tetrahydrodipicolinate + NADP+ + H2O <=> (2S,4S)-4-Hydroxy-2,3,4,5-tetrahydrodipicolinate + NADPH + H+ (R04199, EC 1.17.1.8). Catalysed by 4-hydroxy-tetrahydrodipicolinate reductase: CAK95_08930.
(5) 2,3,4,5-Tetrahydrodipicolinate <=> LL-2,6-Diaminoheptanedioate. Reaction R07613. No gene is listed for this step.
(6) LL-2,6-Diaminoheptanedioate <=> meso-2,6-Diaminoheptanedioate (R02735, EC 5.1.1.7). Catalysed by diaminopimelate epimerase: CAK95_07605.
(7) meso-2,6-Diaminoheptanedioate <=> L-Lysine. meso-2,6-Diaminoheptanedioate <=> L-Lysine + CO2 (R00451, EC 4.1.1.20). Catalysed by diaminopimelate decarboxylase: CAK95_11865, CAK95_12060.

Siroheme biosynthesis, glutamyl-tRNA => siroheme (module M00846, partly present):
(1) L-Glutamyl-tRNA(Glu) <=> (S)-4-Amino-5-oxopentanoate. Reaction R04109. No gene is listed for this step.
(2) (S)-4-Amino-5-oxopentanoate <=> 5-Aminolevulinate. Reaction R02272 (CAK95_00720, CAK95_20460), as in step 3 of module M00121.
(3) 5-Aminolevulinate <=> Porphobilinogen. Reaction R00036 (CAK95_22365), as in step 4 of module M00121.
(4) Porphobilinogen <=> Hydroxymethylbilane. Reaction R00084 (CAK95_08425), as in step 5 of module M00121.
(5) Hydroxymethylbilane <=> Uroporphyrinogen III. Reaction R03165 (CAK95_08420), as in step 6 of module M00121.
(6) Uroporphyrinogen III <=> Precorrin 2. 2 S-Adenosyl-L-methionine + Uroporphyrinogen III <=> 2 S-Adenosyl-L-homocysteine + Precorrin 2 (R03194, EC 2.1.1.107). Catalysed by uroporphyrin-III C-methyltransferase / precorrin-2 dehydrogenase / sirohydrochlorin ferrochelatase: CAK95_17025, CAK95_24670.
(7) Precorrin 2 <=> Sirohydrochlorin. Precorrin 2 + NAD+ <=> Sirohydrochlorin + NADH + H+ (R03947, EC 1.3.1.76). Catalysed by uroporphyrin-III C-methyltransferase / precorrin-2 dehydrogenase / sirohydrochlorin ferrochelatase: CAK95_17025, CAK95_24670.
(8) Sirohydrochlorin <=> Siroheme. Siroheme + 2 H+ <=> Fe2+ + Sirohydrochlorin (R02864, EC 4.99.1.4). Catalysed by uroporphyrin-III C-methyltransferase / precorrin-2 dehydrogenase / sirohydrochlorin ferrochelatase: CAK95_17025, CAK95_24670.

Ubiquinone biosynthesis, prokaryotes, chorismate (+ polyprenyl-PP) => ubiquinol (module M00117, partly present):
(1) Chorismate <=> 4-Hydroxybenzoate. Reaction R01302. No gene is listed for this step.
(2) 4-Hydroxybenzoate + all-trans-Polyprenyl diphosphate <=> 4-Hydroxy-3-polyprenylbenzoate. all-trans-Polyprenyl diphosphate + 4-Hydroxybenzoate <=> 4-Hydroxy-3-polyprenylbenzoate + Diphosphate (R05000, EC 2.5.1.39). Catalysed by 4-hydroxybenzoate polyprenyltransferase: CAK95_13415.
(3) 4-Hydroxy-3-polyprenylbenzoate <=> 2-Polyprenylphenol. 2-Polyprenylphenol + CO2 <=> 4-Hydroxy-3-polyprenylbenzoate (R04985, EC 4.1.1.98). Catalysed by flavin prenyltransferase: CAK95_15040.
(4) 2-Polyprenylphenol <=> 2-Polyprenyl-6-hydroxyphenol. Reaction R08768. No gene is listed for this step.
(5) 2-Polyprenyl-6-hydroxyphenol <=> 2-Polyprenyl-6-methoxyphenol. 2-Polyprenyl-6-hydroxyphenol + S-Adenosyl-L-methionine <=> 2-Polyprenyl-6-methoxyphenol + S-Adenosyl-L-homocysteine (R08769, EC 2.1.1.222). Catalysed by 2-polyprenyl-6-hydroxyphenyl methylase / 3-demethylubiquinone-9 3-methyltransferase: CAK95_10385.
